NAD Metabolism in an organism or community that the file does not name
Subsystem of JX_bin_6_pep (JianfengLiu1/Biohydrogen_GEMs_iMeta), a genome-scale metabolic model of an organism or community that the file does not name. It holds 3 reactions and 2 genes.
The model file names no subsystems; reactions are grouped by the subsystem or pathway that their identifiers have in BiGG, VMH, KEGG or MetaCyc, so a group may be only a fragment of its pathway.

1. Nicotinate-mononucleotide adenylyltransferase (NADS2), EC 6.3.5.1
   ATP + Deamino-NAD+ + L-Glutamine + H2O → AMP + L-Glutamate + H+ + NAD+ + Diphosphate  (cytosol)
   Genes: JX_bin_6_GM000102

2. Purine nucleoside phosphorylase (PNP), EC 2.4.2.1
   Phosphate + N Ribosylnicotinamide ⇌ H+ + Nicotinamide + Alpha-D-Ribose 1-phosphate  (cytosol)
   Genes: JX_bin_6_GM000195

3. Nucleotide phosphatase (NP1), EC 2.4.2.1
   H+ + Nicotinate + Alpha-D-Ribose 1-phosphate → Nicotinate D-ribonucleoside + Phosphate  (cytosol)